Pathway: Two-component system - Bradyrhizobium brasilense 5G1B
KEGG pathway baut02020
Organism: Bradyrhizobium brasilense 5G1B (Prokaryotes > Bacteria > Alphaproteobacteria > Bradyrhizobium)
The steps and any description are KEGG's general ones. This genome's genes are matched to them by orthology.
Class: Environmental Information Processing > Signal transduction

Two-component signal transduction systems enable bacteria to sense, respond, and adapt to changes in their environment or in their intracellular state. Each two-component system consists of a sensor protein-histidine kinase (HK) and a response regulator (RR). In the prototypical two-component pathway, the sensor HK phosphorylates its own conserved His residue in response to a signal(s) in the environment. Subsequently, the phosphoryl group of HK is transferred onto a specific Asp residue on the RR. The activated RR can then effect changes in cellular physiology, often by regulating gene expression. Two-component pathways thus often enable cells to sense and respond to stimuli by inducing changes in transcription.

[Interactions and regulation (reference wiring, genes placed by orthology)]
* Orthophosphate is linked to QA635_04905 [phoR] (relation type not given).
* QA635_04905 [phoR] activates phoB by phosphorylation.
* phoB induces expression of QA635_01770 [ALP].
* Potassium cation is linked to QA635_35835 [envZ] (relation type not given).
* QA635_35835 [envZ] activates QA635_35830 [ompR] by phosphorylation.
* Potassium cation activates QA635_12590 [kdpD].
* QA635_12590 [kdpD] activates QA635_12595 [kdpE] by phosphorylation.
* QA635_12595 [kdpE] induces expression of kdpA and kdpB.

[Genes]
* QA635_04905: ATP-binding protein [K07636; EC 2.7.13.3]
* phoB (QA635_04935): phosphate regulon transcriptional regulator PhoB [K07657]
* QA635_01770: alkaline phosphatase [K01077; EC 3.1.3.1]
* QA635_01700: alkaline phosphatase
* family: protein [K01113; EC 3.1.3.1]
* [EC:3.1.3.1]
* QA635_30905: alkaline phosphatase
* pstS (QA635_04910): phosphate ABC transporter substrate-binding protein PstS [K02040]
* pstS (QA635_16850): phosphate ABC transporter substrate-binding protein PstS [K02040]
* QA635_35835: ATP-binding protein [K07638; EC 2.7.13.3]
* QA635_35830: response regulator transcription factor [K07659]
* QA635_13840: Do family serine endopeptidase [K04771; EC 3.4.21.107]
* QA635_23780: trypsin-like peptidase domain-containing protein [K04771; EC 3.4.21.107]
* QA635_27610: Do family serine endopeptidase [K04771; EC 3.4.21.107]
* QA635_31635: trypsin-like peptidase domain-containing protein [K04771; EC 3.4.21.107]
* QA635_21725: efflux RND transporter periplasmic adaptor subunit [K07799]
* QA635_22990: efflux RND transporter periplasmic adaptor subunit [K07799]
* QA635_23650: MdtA/MuxA family multidrug efflux RND transporter periplasmic adaptor subunit [K07799]
* QA635_25515: efflux RND transporter periplasmic adaptor subunit [K07799]
* QA635_11905: multidrug efflux RND transporter permease subunit [K07788]
* QA635_21730: efflux RND transporter permease subunit [K07788]
* QA635_22985: efflux RND transporter permease subunit [K07788]
* QA635_23645: MdtB/MuxB family multidrug efflux RND transporter permease subunit [K07788]
* QA635_25520: efflux RND transporter permease subunit [K07788]
* QA635_05905: efflux RND transporter permease subunit [K07789]
* QA635_21735: efflux RND transporter permease subunit [K07789]
* QA635_23640: efflux RND transporter permease subunit [K07789]
* QA635_18000: efflux RND transporter periplasmic adaptor subunit [K07798]
* QA635_18005: CusA/CzcA family heavy metal efflux RND transporter [K07787]
* QA635_02475: flagellin [K02406]
* QA635_14565: flagellin [K02406]
* QA635_16135: flagellin [K02406]
* QA635_25670: MotA/TolQ/ExbB proton channel family protein [K02556]
* QA635_12590: sensor histidine kinase KdpD [K07646; EC 2.7.13.3]
* QA635_12595: response regulator transcription factor [K07667]
* kdpA (QA635_12575): potassium-transporting ATPase subunit KdpA [K01546]
* kdpB (QA635_12580): potassium-transporting ATPase subunit KdpB [K01547; EC 7.2.2.6]
* QA635_12585: K(+)-transporting ATPase subunit
